Cardiolipin Biosynthesis CL(18:4(6Z,9Z,12Z,15Z)/18:0/20:3(11Z,14Z,17Z)/18:2(9Z,12Z)) (SMP0660135)

Organism: Rattus norvegicus
Category: Metabolite Pathway / Metabolic
Propagated by homology from SMP02

Summary
Cardiolipin (CL) is an important component of the inner mitochondrial membrane where it constitutes about 20% of the total lipid composition. It is essential for the optimal function of numerous enzymes that are involved in mitochondrial energy metabolism (Wikipedia). Cardiolipin biosynthesis occurs mainly in the mitochondria, but there also exists an alternative synthesis route for CDP-diacylglycerol that takes place in the endoplasmic reticulum. This second route may supplement this pathway. All membrane-localized enzymes are coloured dark green in the image. First, dihydroxyacetone phosphate (or glycerone phosphate) from glycolysis is used by the cytosolic enzyme glycerol-3-phosphate dehydrogenase [NAD(+)] to synthesize sn-glycerol 3-phosphate. Second, the mitochondrial outer membrane enzyme glycerol-3-phosphate acyltransferase esterifies an acyl-group to the sn-1 position of sn-glycerol 3-phosphate to form 1-acyl-sn-glycerol 3-phosphate (lysophosphatidic acid or LPA). Third, the enzyme 1-acyl-sn-glycerol-3-phosphate acyltransferase converts LPA into phosphatidic acid (PA or 1,2-diacyl-sn-glycerol 3-phosphate) by esterifying an acyl-group to the sn-2 position of the glycerol backbone. PA is then transferred to the inner mitochondrial membrane to continue cardiolipin synthesis. Fourth, magnesium-dependent phosphatidate cytidylyltransferase catalyzes the conversion of PA into CDP-diacylglycerol. Fifth, CDP-diacylglycerol--glycerol-3-phosphate 3-phosphatidyltransferase synthesizes phosphatidylglycerophosphate (PGP). Sixth, phosphatidylglycerophosphatase and protein-tyrosine phosphatase dephosphorylates PGP to form phosphatidylglycerol (PG). Last, cardiolipin synthase catalyzes the synthesis of cardiolipin by transferring a phosphatidyl group from a second CDP-diacylglycerol to PG. It requires a divalent metal cation cofactor.

References
PMID 15057822, PMID 22673903, PMID 15489334, PMID 15632090